cis-vaccenate biosynthesis in an organism or community that the file does not name
Subsystem of filtered-Reactions.tbl (DriesClose/Validation-PaRMMoSaHN), a genome-scale metabolic model of an organism or community that the file does not name. It holds 21 reactions and 4 genes.

1. Butyryl-[acyl-carrier protein]:malonyl-CoA C-acyltransferase(decarboxylating, oxoacyl- and enoyl-reducing), EC 1.3.1.9
   H+ + NADH + But-2-enoyl-[acyl-carrier protein] → NAD + Butyryl-ACP  (cytosol)
   Genes: NOEMGP_14425 or NOEMGP_14430
   KEGG R04429; MetaNetX MNXR108883

2. butyryl-[acyl-carrier protein]:malonyl-[acyl-carrier-protein] C-acyltransferase (decarboxylating), EC 2.3.1.179, 2.3.1.41
   H+ + Butyryl-ACP + Malonyl-acyl-carrierprotein- → CO2 + 3-Oxohexanoyl-[acp] + ACP  (cytosol)
   Genes: NOEMGP_14415 or NOEMGP_14430 or NOEMGP_14440
   KEGG R04952; MetaNetX MNXR109245

3. Tetradecanoyl-[acyl-carrier protein]:malonyl-CoA C-acyltransferase(decarboxylating, oxoacyl- and enoyl-reducing), EC 1.3.1.9
   H+ + NADH + (2E)-Tetradecenoyl-[acp] → NAD + Myristoyl-ACP  (cytosol)
   Genes: NOEMGP_14425 or NOEMGP_14430
   KEGG R04966; MetaNetX MNXR109255

4. Tetradecanoyl-[acyl-carrier protein]:malonyl-[acyl-carrier-protein] C-acyltransferase (decarboxylating), EC 2.3.1.179, 2.3.1.41
   H+ + Myristoyl-ACP + Malonyl-acyl-carrierprotein- → CO2 + 3-oxohexadecanoyl-acp + ACP  (cytosol)
   Genes: NOEMGP_14415 or NOEMGP_14430 or NOEMGP_14440
   KEGG R04968; MetaNetX MNXR109257

5. Dodecanoyl-[acyl-carrier protein]:malonyl-CoA C-acyltransferase(decarboxylating, oxoacyl- and enoyl-reducing), EC 1.3.1.9
   H+ + NADH + (2E)-Dodecenoyl-[acp] → NAD + Dodecanoyl-ACP  (cytosol)
   Genes: NOEMGP_14425 or NOEMGP_14430
   KEGG R04724; MetaNetX MNXR109080

6. dodecanoyl-[acyl-carrier-protein]:malonyl-[acyl-carrier-protein] C-acyltransferase (decarboxylating), EC 2.3.1.179, 2.3.1.41
   H+ + Dodecanoyl-ACP + Malonyl-acyl-carrierprotein- → CO2 + 3-oxotetradecanoyl-acp + ACP  (cytosol)
   Genes: NOEMGP_14415 or NOEMGP_14430 or NOEMGP_14440
   KEGG R04726; MetaNetX MNXR109082

7. Octanoyl-[acyl-carrier protein]:malonyl-CoA C-acyltransferase(decarboxylating, oxoacyl- and enoyl-reducing), EC 1.3.1.9
   H+ + NADH + (2E)-Octenoyl-[acp] → NAD + Octanoyl-ACP  (cytosol)
   Genes: NOEMGP_14425 or NOEMGP_14430
   KEGG R04958; MetaNetX MNXR109249

8. Octanoyl-[acyl-carrier protein]:malonyl-[acyl-carrier-protein] C-acyltransferase (decarboxylating), EC 2.3.1.179, 2.3.1.41
   H+ + Octanoyl-ACP + Malonyl-acyl-carrierprotein- → CO2 + 3-oxodecanoyl-acp + ACP  (cytosol)
   Genes: NOEMGP_14415 or NOEMGP_14430 or NOEMGP_14440
   KEGG R04960; MetaNetX MNXR109251

9. Hexanoyl-[acyl-carrier protein]:malonyl-CoA C-acyltransferase(decarboxylating, oxoacyl- and enoyl-reducing), EC 1.3.1.9
   H+ + NADH + (2E)-Hexenoyl-[acp] → NAD + Hexanoyl-ACP  (cytosol)
   Genes: NOEMGP_14425 or NOEMGP_14430
   KEGG R04955; MetaNetX MNXR109246

10. hexanoyl-[acyl-carrier protein]:malonyl-[acyl-carrier-protein] C-acyltransferase (decarboxylating), EC 2.3.1.179, 2.3.1.41
   H+ + Hexanoyl-ACP + Malonyl-acyl-carrierprotein- → CO2 + 3-oxooctanoyl-acp + ACP  (cytosol)
   Genes: NOEMGP_14415 or NOEMGP_14430 or NOEMGP_14440
   KEGG R04957; MetaNetX MNXR109248

11. Decanoyl-[acyl-carrier protein]:malonyl-CoA C-acyltransferase(decarboxylating, oxoacyl- and enoyl-reducing), EC 1.3.1.9
   H+ + NADH + (2E)-Decenoyl-[acp] → NAD + Decanoyl-ACP  (cytosol)
   Genes: NOEMGP_14425 or NOEMGP_14430
   KEGG R04961; MetaNetX MNXR109252

12. Decanoyl-[acyl-carrier protein]:malonyl-[acyl-carrier-protein] C-acyltransferase (decarboxylating), EC 2.3.1.179, 2.3.1.41
   H+ + Decanoyl-ACP + Malonyl-acyl-carrierprotein- → CO2 + 3-oxododecanoyl-acp + ACP  (cytosol)
   Genes: NOEMGP_14415 or NOEMGP_14430 or NOEMGP_14440
   KEGG R04963; MetaNetX MNXR109254

13. Hexadecanoyl-[acyl-carrier protein]:malonyl-CoA C-acyltransferase(decarboxylating, oxoacyl- and enoyl-reducing), EC 1.3.1.9
   H+ + NADH + (2E)-Hexadecenoyl-[acp] → NAD + hexadecanoyl-acp  (cytosol)
   Genes: NOEMGP_14425 or NOEMGP_14430
   KEGG R04969; MetaNetX MNXR109258

14. Acyl-[acyl-carrier-protein]:malonyl-[acyl-carrier-protein] C-acyltransferase (decarboxylating), EC 2.3.1.179, 2.3.1.41
   H+ + Malonyl-acyl-carrierprotein- + Acetyl-ACP → CO2 + Acetoacetyl-ACP + ACP  (cytosol)
   Genes: NOEMGP_14415 or NOEMGP_14430 or NOEMGP_14440
   KEGG R04355; MetaNetX MNXR100912

15. acyl-[acyl-carrier-protein]:NAD+ oxidoreductase, EC 1.3.1.9
   H+ + NADH + trans-2,3-Dehydroacyl-[acyl-carrier protein] → NAD + Acyl-[acyl-carrier protein]  (cytosol)
   Genes: NOEMGP_14425
   KEGG R01403; MetaNetX MNXR106970

16. rxn07579, EC 1.3.1.9
   H+ + NADH + (2E)-Octadecenoyl-[acp] → NAD + Stearoyl-[acyl-carrier protein]  (cytosol)
   Genes: NOEMGP_14425
   KEGG R07765; MetaNetX MNXR111353

17. enoyl-[acyl-carrier-protein] reductase (NADH) (n-C12:1), EC 1.3.1.9
   H+ + NADH + trans-3-cis-5-dodecenoyl-[acyl-carrier protein] ⇌ NAD + cis-dodec-5-enoyl-[acyl-carrier protein]  (cytosol)
   Genes: NOEMGP_14425

18. enoyl-[acyl-carrier-protein] reductase (NADH) (n-C14:1), EC 1.3.1.9
   H+ + NADH + trans-3-cis-7-myristoleoyl-[acyl-carrier protein] ⇌ NAD + Tetradecenoyl-ACP  (cytosol)
   Genes: NOEMGP_14425

19. trans hexadecenoyl-[acp] reductase, EC 1.3.1.9
   H+ + NADH + (2E)-Hexadecenoyl-[acp] → NAD + Palmitoyl-ACP  (cytosol)
   Genes: NOEMGP_14425

20. enoyl-[acyl-carrier-protein] reductase (NADH) (n-C16:1), EC 1.3.1.9
   H+ + NADH + trans-3-cis-9-palmitoleoyl-[acyl-carrier protein] ⇌ NAD + Hexadecenoyl-ACP  (cytosol)
   Genes: NOEMGP_14425

21. enoyl-[acyl-carrier-protein] reductase (NADH) (n-C18:1), EC 1.3.1.9
   H+ + NADH + trans-3-cis-11-vacceoyl-[acyl-carrier protein] ⇌ NAD + Octadecenoyl-ACP  (cytosol)
   Genes: NOEMGP_14425